Cardiolipin Biosynthesis CL(22:5(7Z,10Z,13Z,16Z,19Z)/16:0/18:2(9Z,12Z)/22:5(4Z,7Z,10Z,13Z,16Z)) (SMP0234081)

Organism: Homo sapiens
Category: Metabolite Pathway / Metabolic

Reactions among these elements:
1. Cytidine triphosphate + PA(22:5(7Z,10Z,13Z,16Z,19Z)/16:0) => Pyrophosphate + CDP-DG(22:5(7Z,10Z,13Z,16Z,19Z)/16:0); catalysed by Phosphatidate cytidylyltransferase 2 (CDS2)
2. Dihydroxyacetone phosphate + NADH => Glycerol 3-phosphate + NAD; catalysed by Glycerol-3-phosphate dehydrogenase [NAD(+)], cytoplasmic (GPD1)
3. CDP-DG(22:5(7Z,10Z,13Z,16Z,19Z)/16:0) + Glycerol 3-phosphate => PGP(22:5(7Z,10Z,13Z,16Z,19Z)/16:0) + Cytidine monophosphate; catalysed by CDP-diacylglycerol--glycerol-3-phosphate 3-phosphatidyltransferase, mitochondrial (PGS1)
4. Clupanodonoyl-CoA + Glycerol 3-phosphate => Coenzyme A + LysoPA(22:5(7Z,10Z,13Z,16Z,19Z)/0:0); catalysed by Glycerol-3-phosphate acyltransferase (GPAM)

Proteins:
Glycerol-3-phosphate dehydrogenase [NAD(+)], cytoplasmic (GPD1, P21695); 1-Acyl-sn-glycerol-3-phosphate acyltransferase epsilon (AGPAT5, Q9NUQ2); Phosphatidate cytidylyltransferase 2 (CDS2, O95674); CDP-diacylglycerol--glycerol-3-phosphate 3-phosphatidyltransferase, mitochondrial (PGS1, Q32NB8); Phosphatidylglycerophosphatase and protein-tyrosine phosphatase 1 (PTPMT1, Q8WUK0); Cardiolipin synthase (CRLS1, Q9UJA2); Glycerol-3-phosphate acyltransferase

Genes in the diagram:
GPAM

Metabolites:
CDP-DG(18:2(9Z,12Z)/22:5(4Z,7Z,10Z,13Z,16Z)); CDP-DG(22:5(7Z,10Z,13Z,16Z,19Z)/16:0); Clupanodonoyl-CoA; Coenzyme A; Cytidine monophosphate; Cytidine triphosphate; Dihydroxyacetone phosphate; Glycerol 3-phosphate; Hydrogen Ion; LysoPA(22:5(7Z,10Z,13Z,16Z,19Z)/0:0); NAD; NADH; PA(22:5(7Z,10Z,13Z,16Z,19Z)/16:0); PG(16:0/16:0); PGP(22:5(7Z,10Z,13Z,16Z,19Z)/16:0); Phosphate; Pyrophosphate; Water

Summary:
Cardiolipin (CL) is an important component of the inner mitochondrial membrane where it constitutes about 20% of the total lipid composition. It is essential for the optimal function of numerous enzymes that are involved in mitochondrial energy metabolism (Wikipedia). Cardiolipin biosynthesis occurs mainly in the mitochondria, but there also exists an alternative synthesis route for CDP-diacylglycerol that takes place in the endoplasmic reticulum. This second route may supplement this pathway. All membrane-localized enzymes are coloured dark green in the image. First, dihydroxyacetone phosphate (or glycerone phosphate) from glycolysis is used by the cytosolic enzyme glycerol-3-phosphate dehydrogenase [NAD(+)] to synthesize sn-glycerol 3-phosphate. Second, the mitochondrial outer membrane enzyme glycerol-3-phosphate acyltransferase esterifies an acyl-group to the sn-1 position of sn-glycerol 3-phosphate to form 1-acyl-sn-glycerol 3-phosphate (lysophosphatidic acid or LPA). Third, the enzyme 1-acyl-sn-glycerol-3-phosphate acyltransferase converts LPA into phosphatidic acid (PA or 1,2-diacyl-sn-glycerol 3-phosphate) by esterifying an acyl-group to the sn-2 position of the glycerol backbone. PA is then transferred to the inner mitochondrial membrane to continue cardiolipin synthesis. Fourth, magnesium-dependent phosphatidate cytidylyltransferase catalyzes the conversion of PA into CDP-diacylglycerol. Fifth, CDP-diacylglycerol--glycerol-3-phosphate 3-phosphatidyltransferase synthesizes phosphatidylglycerophosphate (PGP). Sixth, phosphatidylglycerophosphatase and protein-tyrosine phosphatase dephosphorylates PGP to form phosphatidylglycerol (PG). Last, cardiolipin synthase catalyzes the synthesis of cardiolipin by transferring a phosphatidyl group from a second CDP-diacylglycerol to PG. It requires a divalent metal cation cofactor.

References:
PMID 16678169, PMID 21173190, PMID 22409430, PMID 18238778, PMID 16460752, PMID 24549054, PMID 7772607, PMID 14702039, PMID 17974005